Heme Biosynthesis in Homo sapiens
Subsystem of Homo sapiens (matthiaskoenig/cy3sbml), a genome-scale metabolic model of Homo sapiens. It holds 7 reactions and 6 genes.

reaction | equation | compartment | EC | gene rule | PMID
PPBNGS: Porphobilinogen synthase | 2 5-Amino-4-oxopentanoate -> 2 H2O + H+ + Porphobilinogen | cytosol | 4.2.1.24 | ALAD [Alad_AT1] or ALAD [Alad_AT2] | -
HMBS: Hydroxymethylbilane synthase | H2O + 4 Porphobilinogen -> Hydroxymethylbilane + 4 Ammonium | cytosol | 2.5.1.61, 4.3.1.8 | HMBS [Hmbs_AT1] | -
UPP3S: Uroporphyrinogen-III synthase | Hydroxymethylbilane -> H2O + Uroporphyrinogen III | cytosol | 4.2.1.75 | UROS [Uros_AT1] | -
UPPDC1: Uroporphyrinogen decarboxylase (uroporphyrinogen III) | 4 H+ + Uroporphyrinogen III -> 4 CO2 + Coproporphyrinogen III | cytosol | 4.1.1.37 | UROD [Urod_AT1] | -
CPPPGO: Coproporphyrinogen oxidase (O2 required) | Coproporphyrinogen III + 2 H+ + O2 -> 2 CO2 + 2 H2O + Protoporphyrinogen IX | cytosol | 1.3.3.3 | CPOX [Cpox_AT1] | -
PPPGO: Protoporphyrinogen oxidase (aerobic) | 1.5 O2 + Protoporphyrinogen IX -> 3 H2O + Protoporphyrin | cytosol | 1.3.3.4 | - | -
FCLT: Ferrochelatase | Fe2+ + Protoporphyrin -> 2 H+ + Protoheme | cytosol | 4.99.1.1 | FECH [Fech_AT1] or FECH [Fech_AT2] | -